SRR22360841_bin.2 (ParkinsonLab/Chicken_microbiome): ethylene glycol degradation
Organism: an organism or community that the file does not name
4 reactions and 2 genes.

reaction | equation | compartment | EC | gene rule | PMID
rxn01305_c0: 1,2-Ethanediol:NAD+ oxidoreductase | NAD + 1,2-Ethanediol <-> H+ + NADH + Glycolaldehyde | cytosol | 1.1.1.77 | k141_20577_1204_2070 or k141_9955_6_1184 | -
rxn01615_c0: Propane-1,2-diol:NAD+ oxidoreductase | NAD + 1,2-Propanediol <-> H+ + NADH + L-Lactaldehyde | cytosol | 1.1.1.77 | k141_20577_1204_2070 or k141_9955_6_1184 | -
rxn15317_c0: (S)-Propane-1,2-diol:NAD+ oxidoreductase | NAD + (2S)-propane-1,2-diol <-> H+ + NADH + L-Lactaldehyde | cytosol | 1.1.1.77 | k141_20577_1204_2070 or k141_9955_6_1184 | -
rxn02209_c0: (R)-Propane-1,2-diol:NAD+ oxidoreductase | NAD + (R)-1,2-Propanediol <-> H+ + NADH + D-Lactaldehyde | cytosol | 1.1.1.77 | k141_20577_1204_2070 or k141_9955_6_1184 | -

Genes: k141_20577_1204_2070, k141_9955_6_1184